One subsystem of filtered-Reactions.tbl (DriesClose/Validation-PaRMMoSaHN), a genome-scale metabolic model of an organism or community that the file does not name: 9 reactions and 1 gene.

- H2O + Sucrose => D-Glucose + D-Fructose in the cytosol. sucrose glucohydrolase (EC 3.2.1.20), encoded by KDHFCO_09670.
- H2O + Amylotriose => Maltose + D-Glucose in the cytosol. Maltodextrin glucosidase (maltotriose) (EC 3.2.1.20), encoded by KDHFCO_09670.
- H2O + Maltose => 2 D-Glucose in the cytosol. maltose glucohydrolase (EC 3.2.1.20), encoded by KDHFCO_09670.
- 5 H2O + Dextrin => 6 D-Glucose in the cytosol. Maltodextrin glucosidase (dextrin) (EC 3.2.1.20), encoded by KDHFCO_09670.
- H2O + alpha-Maltose => 2 ALPHA-D-GLUCOSE in the cytosol. maltose glucohydrolase (EC 3.2.1.20), encoded by KDHFCO_09670.
- H2O + beta-Maltose => 2 ALPHA-D-GLUCOSE in the cytosol. maltose glucohydrolase (EC 3.2.1.20), encoded by KDHFCO_09670.
- H2O + Sucrose => beta-D-Glucose + D-Fructose in the cytosol. sucrose glucohydrolase (EC 3.2.1.20), encoded by KDHFCO_09670.
- H2O + Sucrose => D-Fructose + ALPHA-D-GLUCOSE in the cytosol. sucrose glucohydrolase (EC 3.2.1.20), encoded by KDHFCO_09670.
- 3 H2O + Maltodextrin => 4 D-Glucose in the cytosol. maltodextrin glucosidase (EC 3.2.1.20), encoded by KDHFCO_09670.

Subsystem: starch degradation I